Phenylalanine metabolism in Enterococcus faecalis T10
Subsystem of AGORA2 Enterococcus faecalis T10, a genome-scale metabolic model of Enterococcus faecalis T10, version 2.01. It holds 11 reactions and 15 genes.

1. 3-deoxy-D-arabino-heptulosonate 7-phosphate synthetase (DDPA), EC 4.1.2.15
   D-Erythrose 4-phosphate + H2O + Phosphoenolpyruvate → 2-Dehydro-3-deoxy-D-arabino-heptonate 7-phosphate + phosphate  (cytosol)
   Genes: WMW_RS09845 and unknown genes
   MetaNetX MNXR1486

2. 3-dehydroquinate synthase (DHQS), EC 4.2.3.4
   2-Dehydro-3-deoxy-D-arabino-heptonate 7-phosphate → 3-Dehydroquinate + phosphate  (cytosol)
   Genes: WMW_RS09850
   MetaNetX MNXR1594

3. 3-dehydroquinate dehydratase, irreversible (DHQTi), EC 4.2.1.10
   3-Dehydroquinate → 3-Dehydroshikimate + H2O  (cytosol)
   Genes: WMW_RS10665
   MetaNetX MNXR55233

4. shikimate dehydrogenase (SHK3Dr), EC 1.1.1.25
   3-Dehydroshikimate + H+ + NADPH ⇌ NADP+ + Shikimate  (cytosol)
   Genes: WMW_RS09840
   MetaNetX MNXR55917

5. shikimate kinase (SHKK), EC 2.7.1.71
   ATP + Shikimate → ADP + H+ + Shikimate 5-phosphate  (cytosol)
   Genes: 1169295.3.1302_1.peg
   MetaNetX MNXR4842

6. 3-phosphoshikimate 1-carboxyvinyltransferase (PSCVT), EC 2.5.1.19
   Phosphoenolpyruvate + Shikimate 5-phosphate ⇌ 5-O-(1-Carboxyvinyl)-3-phosphoshikimate + phosphate  (cytosol)
   Genes: 1169295.3.1301.peg
   MetaNetX MNXR4464

7. chorismate synthase (CHORS), EC 4.2.3.5
   5-O-(1-Carboxyvinyl)-3-phosphoshikimate → chorismate + phosphate  (cytosol)
   Genes: 1169295.3.1299.peg
   MetaNetX MNXR1160

8. chorismate mutase (CHORM), EC 5.4.99.5
   chorismate → Prephenate  (cytosol)
   Genes: 1169295.3.1303_10_13.peg or 1169295.3.2351_10.peg or 1169295.3.259_10.peg or 1169295.3.868_10.peg
   MetaNetX MNXR1159

9. L-arogenate:2-oxoglutarate aminotransferase (LARGNAT), EC 2.6.1.57
   L-Arogenate + Oxaloacetate ⇌ L-aspartate + Prephenate  (cytosol)
   Genes: 1169295.3.1435_18.peg or 1169295.3.163_21.peg or 1169295.3.1803_21.peg or 1169295.3.695_21.peg
   MetaNetX MNXR8691

10. prephenate dehydratase (PPNDH), EC 4.2.1.51
   H+ + Prephenate → CO2 + H2O + keto-phenylpyruvate  (cytosol)
   Genes: 1169295.3.1303_10_13.peg
   MetaNetX MNXR4404

11. Phenylalanine Transaminase (PHETA1), EC 2.6.1.1, 2.6.1.42, 2.6.1.5, 2.6.1.57, 2.6.1.58, 2.6.1.9
   2-Oxoglutarate + L-phenylalanine ⇌ L-glutamate + keto-phenylpyruvate  (cytosol)
   Genes: 1169295.3.1435_18.peg or 1169295.3.163_21.peg or 1169295.3.1803_21.peg or 1169295.3.695_21.peg
   Rhea 25155; KEGG R00694; MetaNetX MNXR102631